E_lenta (cdanielmachado/carveme_paper), a genome-scale metabolic model of an organism or community that the file does not name: subsystems with one or two reactions
The model file names no subsystems; reactions are grouped by the subsystem or pathway that their identifiers have in BiGG, VMH, KEGG or MetaCyc, so a group may be only a fragment of its pathway.

Ubiquinone and other terpenoid-quinone biosynthesis
1. 2 succinyl 6 hydroxy 2 4 cyclohexadiene 1 carboxylate synthase (2S6HCCi), EC 2.2.1.9, 2.5.1.64, 4.1.1.71
   2-Oxoglutarate + H+ + Isochorismate -> 2-Succinyl-6-hydroxy-2,4-cyclohexadiene-1-carboxylate + CO2 + Pyruvate  (cytosol)
   Genes: ACV56919_1

PHAs Metabolism
1. 3 Hydroxyacyl ACPCoA Transacylase (3HAACOAT100)
   (R)-3-Hydroxydecanoyl-[acyl-carrier protein] + CoA <-> Acyl carrier protein + (R)-Hydroxydecanoyl-CoA  (cytosol)
2. 3R  3 Hydroxyacyl CoANADP oxidoreductase (RHACOAR100), EC 1.1.1.36
   3-Oxodecanoyl-CoA + H+ + NADPH <-> NADP+ + (R)-Hydroxydecanoyl-CoA  (cytosol)

Aminosugars metabolism
1. Phosphoacetylglucosamine mutase (ACGAMPM), EC 5.4.2.3
   N-Acetyl-D-glucosamine 6-phosphate <-> N-Acetyl-D-glucosamine 1-phosphate  (cytosol)
   Genes: ACV54697_1

Carbohydrate Metabolism
1. Acetolactate decarboxylase (ACLDC), EC 4.1.1.5
   (S)-2-Acetolactate + H+ -> CO2 + R Acetoin  (cytosol)

Vitamins & Cofactor Biosynthesis
1. [acyl-carrier-protein] phosphodiesterase (ACPpds), EC 3.1.4.14
   Acyl carrier protein + H2O -> Apoprotein + H+ + Pantetheine 4'-phosphate  (cytosol)
   Genes: ACV54376_1

Propanoate metabolism
1. Acetyl-CoA synthase (propionate) (ACS2), EC 6.2.1.17
   ATP + CoA + Propionate (n-C3:0) -> AMP + Propanoyl-CoA + Diphosphate  (cytosol)
   Genes: ACV55666_1

Nucleotides
1. Adenylate kinase (d form) (ADKd)
   DAMP + DATP <-> 2 DADP  (cytosol)
   Genes: ACV56120_1

Coenzymes and prosthetic groups
1. 4 amino 5 hydroxymethyl 2 methylpyrimidine synthetase (AHMMPS_1)
   5-amino-1-(5-phospho-D-ribosyl)imidazole + H2O -> 4-Amino-5-hydroxymethyl-2-methylpyrimidine + Glycolaldehyde + 0.5 O2 + Phosphate  (cytosol)

IMP Biosynthesis
1. Phosphoribosylaminoimidazole carboxylase (AIRCr), EC 4.1.1.21
   5-amino-1-(5-phospho-D-ribosyl)imidazole + CO2 <-> 5-amino-1-(5-phospho-D-ribosyl)imidazole-4-carboxylate + H+  (cytosol)
   Genes: ACV54048_1

Tryptophan metabolism
1. Aldehyde dehydrogenase (indole-3-acetaldehyde, NAD) (ALDD20x), EC 1.2.1.3
   H2O + NAD+ + Indole 3 acetaldehyde -> 2 H+ + NADH + Indole 3 acetate  (cytosol)
   Genes: ACV56435_1
2. Tryptophan transaminase (TRPTA), EC 2.6.1.27
   2-Oxoglutarate + L-Tryptophan <-> L-Glutamate + Indolepyruvate  (cytosol)
   Genes: ACV56110_1

ATP-driven transport
1. L-arginine transport via ABC system (ARGabc), EC 3.6.3.21
   ATP [cytosol] + H2O [cytosol] + L-Arginine [extracellular space] -> ADP [cytosol] + L-Arginine [cytosol] + H+ [cytosol] + Phosphate [cytosol]
   Genes: ACV54231_1 and ACV54643_1 and ACV54644_1

ARG transport
1. Arginine/ornithine antiporter (ARGORNt7)
   Ornithine [cytosol] + L-Arginine [extracellular space] <-> L-Arginine [cytosol] + Ornithine [extracellular space]
   Genes: ACV56455_1 or ACV56913_1

Alternate Carbon and Nitrogen source, Amines and Polyamines Metabolism
1. Betaine-aldehyde dehydrogenase (BETALDHy), EC 1.2.1.8
   Betaine aldehyde + H2O + NADP+ -> Glycine betaine + 2 H+ + NADPH  (cytosol)

Nitrogen metabolism
1. Carbamate kinase (CBMKr), EC 2.7.2.2
   ATP + CO2 + Ammonium <-> ADP + Carbamoyl phosphate + 2 H+  (cytosol)
   Genes: ACV54655_1 or ACV54661_1 or ACV55911_1
2. Nitrite Reductase (Ubiquinole-8, periplasm) (NTRIR3pp)
   3 Ubiquinol-8 [cytosol] + 2 H+ [periplasm] + Nitrite [periplasm] -> 3 Ubiquinone-8 [cytosol] + 2 H2O [periplasm] + Ammonium [periplasm]

Other Amino Acid Metabolism
1. Choline dehydrogenase (CHOLD), EC 1.1.1.1
   Choline + NAD+ -> Betaine aldehyde + H+ + NADH  (cytosol)
   Genes: ACV56434_1

Folate biosynthesis
1. Dihydroneopterin aldolase (DHNPA_1)
   Dihydroneopterin -> Glycolaldehyde + 2 Amino 4 hydroxy 6 hydroxymethyl 7 8 dihydropteridine  (cytosol)
2. Dihydropteroate synthase (DHPS)
   4-Aminobenzoate + 2 Amino 4 hydroxy 6 hydroxymethyl 7 8 dihydropteridine -> Dihydropteroate + H2O  (cytosol)
   Genes: ACV56840_1

Polyprenyl Metabolism
1. Decaprenyl synthase (DPPS), EC 2.5.1.91
   Farnesyl diphosphate + 7 Isopentenyl diphosphate -> 7 Diphosphate + All trans Decaprenyl diphosphate  (cytosol)
   Genes: ACV56427_1
2. Undecaprenyl-diphosphate synthase (UDPDPS)
   Isopentenyl diphosphate + All trans Decaprenyl diphosphate -> Diphosphate + Undecaprenyl diphosphate  (cytosol)
   Genes: ACV56427_1

Fructose and mannose metabolism
1. D Fructose 1 phosphate D glyceraldehyde 3 phosphate lyase (FBA2), EC 4.1.2.13
   D-Fructose 1-phosphate <-> Dihydroxyacetone phosphate + D-Glyceraldehyde  (cytosol)
   Genes: ACV55200_1 or ACV56926_1
2. Mannose 1 phosphate guanylyltransferase (MAN1PT), EC 2.7.7.13
   GTP + H+ + D-Mannose 1-phosphate -> GDP-D-mannose + Diphosphate  (cytosol)
   Genes: ACV55992_1 or ACV56387_1

Methane metabolism
1. Formate dehydrogenase (FDH), EC 1.2.1.2
   Formate + NAD+ -> CO2 + NADH  (cytosol)
   Genes: ACV56407_1 and ACV56700_1

Wood Ljungadhl Pathway
1. Formate Dehydrogenase(Ferredoxin dependent) (FDH7)
   CO2 + H+ + Ferredoxin (reduced form 4:2) -> Formate + Ferredoxin (oxidized form 4:2)  (cytosol)
   Genes: ACV56805_1

Teichoic acid biosynthesis
1. Glycerol-3-phosphate cytidylyltransferase (G3PCT), EC 2.7.7.39
   CTP + Glycerol 3-phosphate + H+ -> Diphosphate + CDPglycerol  (cytosol)

Putative Transporters
1. 4-aminobutyrate/glutamate antiport (GLUABUTt7)
   4-Aminobutanoate [cytosol] + L-Glutamate [extracellular space] <-> L-Glutamate [cytosol] + 4-Aminobutanoate [extracellular space]
   Genes: ACV54142_1

Glyoxylate and dicarboxylate metabolism
1. Glycolate oxidase (GLYCTO1), EC 1.1.3.15
   Glycolate + O2 -> Glyoxylate + Hydrogen peroxide  (cytosol)

Calvin cycle/Pentose phosphate pathway
1. Glyoxalase I; Ni-dependent (GLYOX_1), EC 4.4.1.5
   (R)-S-Lactoylglutathione <-> Reduced glutathione + Methylglyoxal  (cytosol)
   Genes: ACV56178_1

Glutathione metabolism
1. Glutathione peridoxase (GTHPi), EC 1.11.1.9
   2 Reduced glutathione + Hydrogen peroxide -> Oxidized glutathione + 2 H2O  (cytosol)
   Genes: ACV56628_1

Nitrite metabolism
1. Hydroxylamine reductase (HAMR), EC 1.7.99.1
   2 H+ + NADH + Hydroxylamine -> H2O + NAD+ + Ammonium  (cytosol)
   Genes: ACV54208_1
2. NTRARz
   Nitrate + Reduced thioredoxin -> H2O + Nitrite + Oxidized thioredoxin  (cytosol)
   Genes: ACV56260_1

Glycine, serine, alanine, and threonine metabolism
1. HSDx, EC 1.1.1.3
   L-Homoserine + NAD+ <-> L-Aspartate 4-semialdehyde + H+ + NADH  (cytosol)
   Genes: ACV54271_1
2. Threonine aldolase (THRAi), EC 4.1.2.5
   L-Threonine -> Acetaldehyde + Glycine  (cytosol)
   Genes: ACV56872_1

Citrate cycle (TCA cycle)
1. Isocitrate dehydrogenase (NAD) (ICDHx), EC 1.1.1.41
   Isocitrate + NAD+ <-> 2-Oxoglutarate + CO2 + NADH  (cytosol)
   Genes: ACV56292_1

Photosynthesis
1. Mehler reaction (MEHLER), EC 1.6.3.2
   H+ + NADPH + 0.5 O2 -> H2O + NADP+  (cytosol)
   Genes: ACV54297_1

Nicotinate and nicotinamide metabolism
1. NAPRTase (NAPRT), EC 2.4.2.11
   H+ + Nicotinate + 5-Phospho-alpha-D-ribose 1-diphosphate -> Nicotinate D-ribonucleotide + Diphosphate  (cytosol)
   Genes: ACV55118_1

Purine metabolism
1. Nucleoside diphosphate kinase  ATPIDP (NDPK9), EC 2.7.4.6
   ATP + IDP -> ADP + ITP  (cytosol)
   Genes: ACV55222_1

Biomass and maintenance functions
1. Nucleoside-triphosphatase (ATP) (NTP1), EC 3.6.4.9
   ATP + H2O -> ADP + H+ + Phosphate  (cytosol)
   Genes: ACV54277_1 or ACV56841_1 or ACV56999_1 or ACV57015_1
2. ATP maintenance requirement (ATPM), EC 3.6.1.15, 3.6.1.3, 3.6.1.5
   ATP + H2O -> ADP + H+ + Phosphate  (cytosol)
   Genes: none (spontaneous)

Nitrate Reduction Pathway
1. Nitrite Reductase (hydroxylamine forming) (NTRIR5)
   5 H+ + Nitrite + 2 Ferredoxin (reduced form 4:2) -> H2O + 2 Ferredoxin (oxidized form 4:2) + Hydroxylamine  (cytosol)

Valine, leucine and isoleucine degradation
1. 2-oxoisovalerate dehydrogenase (acylating; 3-methyl-2-oxopentanoate) (OIVD3), EC 1.2.1.25
   (S)-3-Methyl-2-oxopentanoate + CoA + NAD+ -> CO2 + NADH + 2-Methylbutanoyl-CoA  (cytosol)

TCA cycle
1. Pyruvate carboxylase (PC), EC 6.4.1.1
   ATP + Bicarbonate + Pyruvate -> ADP + H+ + Oxaloacetate + Phosphate  (cytosol)
   Genes: ACV55575_1
2. Pyruvate dehydrogenase (dihydrolipoamide dehydrogenase) reversible (PDHcr), EC 1.8.1.4
   NAD+ + Dihydrolipoamide -> H+ + NADH + Lipoamide  (cytosol)
   Genes: ACV54199_1

Gluconeogenesis
1. Pyruvate dehydrogenase (lipoamide) (PDHa), EC 1.2.4.1
   H+ + Pyruvate + Lipoamide -> CO2 + S-Acetyldihydrolipoamide  (cytosol)
   Genes: ACV54199_1
2. Pyruvate dehydrogenase (dihydrolipoamide) reversible (PDHbr), EC 2.3.1.12
   CoA + S-Acetyldihydrolipoamide <-> Acetyl-CoA + Dihydrolipoamide  (cytosol)

Fatty Acid Metabolism
1. PLIPA1E160, EC 3.1.1.32
   H2O + Phosphatidylethanolamine (dihexadecanoyl, n-C16:0) -> 2-Acyl-sn-glycero-3-phosphoethanolamine (n-C16:0) + H+ + Hexadecanoate (n-C16:0)  (cytosol)
2. PLIPA1E180, EC 3.1.1.32
   H2O + Phosphatidylethanolamine (dioctadecanoyl, n-C18:0) -> 2-Acyl-sn-glycero-3-phosphoethanolamine (n-C18:0) + H+ + Octadecanoate (n-C18:0)  (cytosol)

Respiration
1. Polyphosphate kinase (PPK2r)
   ATP + Diphosphate -> ADP + Inorganic triphosphate  (cytosol)
   Genes: ACV54698_1 or ACV54700_1
2. Polyphosphate kinase (PPKr)
   ATP + Phosphate -> ADP + Diphosphate  (cytosol)
   Genes: ACV54700_1

Alanine, aspartate and glutamate metabolism
1. Serine-pyruvate aminotransferase (SPTc), EC 2.6.1.51
   Pyruvate + L-Serine <-> L-Alanine + Hydroxypyruvate  (cytosol)

Oxidoreduction of electron transfer metabolites
1. Succinyl-coA reductase (NADPH) (SSCOARy), EC 1.2.1.76
   H+ + NADPH + Succinyl-CoA <-> CoA + NADP+ + Succinic semialdehyde  (cytosol)

FUM transport
1. Succinate:fumarate antiporter (SUCFUMt)
   Succinate [cytosol] + Fumarate [extracellular space] <-> Fumarate [cytosol] + Succinate [extracellular space]

Phosphate and sulfur
1. Sulfite reductase  NADPH2 (SULR_1), EC 1.8.1.2
   4 H+ + 3 NADPH + Sulfite -> 3 H2O + Hydrogen sulfide + 3 NADP+  (cytosol)

Sulfur metabolism
1. Sulfite reductase (menaquinol) periplasmic (SULR2pp)
   3 Menaquinol 8 [cytosol] + 2 H+ [periplasm] + Sulfite [periplasm] -> 3 Menaquinone 8 [cytosol] + 3 H2O [periplasm] + Hydrogen sulfide [periplasm]

Aminosugar metabolism
1. UDP-N-acetyl-D-glucosamine 2-epimerase (Hydrolysis) (UAG2EMA), EC 5.1.3.7
   H2O + UDP-N-acetyl-D-glucosamine -> N-Acetyl-D-mannosamine + H+ + UDP  (cytosol)
   Genes: ACV54622_1 or ACV55569_1 or ACV56398_1